One subsystem of v4.1.2 (Halion1/dFBA-Y.lipo), a genome-scale metabolic model of Yarrowia lipolytica: 401 reactions and 246 genes (part 4 of 4).

307. hydroxymethylbilane synthase, EC 2.5.1.61
   H2O + 4 porphobilinogen → 4 ammonium + preuroporphyrinogen  (cytoplasm)
   Genes: YALI0F26609g
   Note: Reaction included due to orthology and bidirectional BLAST with S. cerevisiae gene, added by getModelFromHomology

308. uroporphyrinogen-III synthase, EC 4.2.1.75
   preuroporphyrinogen → H2O + uroporphyrinogen III  (cytoplasm)
   Genes: YALI0F09449g
   Note: Reaction included due to orthology with S. cerevisiae gene, added by getModelFromHomology

309. uroporphyrinogen decarboxylase (uroporphyrinogen III), EC 4.1.1.37
   4 H+ + uroporphyrinogen III → 4 carbon dioxide + coproporphyrinogen III  (cytoplasm)
   Genes: YALI0C01716g
   Note: Reaction included due to orthology and bidirectional BLAST with S. cerevisiae gene, added by getModelFromHomology

310. coproporphyrinogen oxidase (O2 required), EC 1.3.3.3
   coproporphyrinogen III + 2 H+ + oxygen → 2 carbon dioxide + 2 H2O + protoporphyrinogen  (cytoplasm)
   Genes: YALI0E29975g
   Note: Reaction included due to orthology and bidirectional BLAST with S. cerevisiae gene, added by getModelFromHomology

311. proline oxidase (NAD), EC 1.5.5.2
   FAD + L-proline → 1-pyrroline-5-carboxylate + FADH2  (mitochondrion)
   Genes: YALI0B09625g
   Note: Reaction included due to orthology with S. cerevisiae gene, added by getModelFromHomology

312. protoporphyrinogen oxidase, EC 1.3.3.4
   3 oxygen + 2 protoporphyrinogen → 6 H2O + 2 protoporphyrin  (mitochondrion)
   Genes: YALI0D23331g
   Note: Reaction included due to orthology with S. cerevisiae gene, added by getModelFromHomology

313. ferrochelatase, EC 4.99.1.1
   iron + protoporphyrin → ferroheme b + 2 H+  (mitochondrion)
   Genes: YALI0F19470g
   Note: Reaction included due to orthology and bidirectional BLAST with S. cerevisiae gene, added by getModelFromHomology

314. Heme O synthase, EC 2.5.1.-
   farnesyl diphosphate + ferroheme b + H2O → diphosphate + heme o  (mitochondrion)
   Genes: YALI0F23727g
   Evidence: PMID 11788607
   Note: Reaction included due to orthology and bidirectional BLAST with S. cerevisiae gene, added by getModelFromHomology

315. purine-nucleoside phosphorylase, EC 2.4.2.1, 2.4.2.28, 3.2.2.3
   nicotinamide ribose + phosphate → alpha-D-ribose 1-phosphate + H+ + nicotinamide  (cytoplasm)
   Genes: YALI0F03597g and YALI0B13420g and YALI0F30129g
   Evidence: PMID 17482543
   Note: Reaction included due to orthology and bidirectional BLAST with S. cerevisiae gene, added by getModelFromHomology

316. guanosine phosphorylase, EC 2.4.2.1
   guanosine + phosphate ⇌ alpha-D-ribose 1-phosphate + guanine  (cytoplasm)
   Genes: YALI0F30129g
   Evidence: PMID 23670538
   Note: Reaction included due to orthology and bidirectional BLAST with S. cerevisiae gene, added by getModelFromHomology

317. inosine phosphorylase, EC 2.4.2.1
   inosine + phosphate ⇌ alpha-D-ribose 1-phosphate + hypoxanthine  (cytoplasm)
   Genes: YALI0F30129g
   Evidence: PMID 23670538
   Note: Reaction included due to orthology and bidirectional BLAST with S. cerevisiae gene, added by getModelFromHomology

318. guanosine phosphorylase, EC 2.4.2.1
   guanosine + phosphate ⇌ alpha-D-ribose 1-phosphate + guanine  (mitochondrion)
   Genes: YALI0F30129g
   Evidence: PMID 23670538
   Note: Reaction included due to orthology and bidirectional BLAST with S. cerevisiae gene, added by getModelFromHomology

319. pyrroline-5-carboxylate reductase, EC 1.5.1.2
   1-pyrroline-5-carboxylate + 2 H+ + NADPH → L-proline + NADP(+)  (cytoplasm)
   Genes: YALI0B14399g
   Note: Reaction included due to orthology with S. cerevisiae gene, added by getModelFromHomology

320. riboflavin kinase, EC 2.7.1.26
   ATP + riboflavin → ADP + FMN + H+  (mitochondrion)
   Genes: YALI0B01826g
   Note: Reaction included due to orthology with S. cerevisiae gene, added by getModelFromHomology

321. S-adenosyl-L-methionine:3-hexaprenyl-4,5-dihydroxylate O-methyltransferase, EC 1.14.13.-, 2.1.1.114, 2.1.1.201, 2.1.1.64, 2.7.-.-
   3-hexaprenyl-4,5-dihydroxybenzoic acid + S-adenosyl-L-methionine → 3-hexaprenyl-4-hydroxy-5-methoxybenzoic acid + H+ + S-adenosyl-L-homocysteine  (mitochondrion)
   Genes: YALI0F27247g and YALI0B15664g and YALI0A09042g and YALI0F27313g and YALI0C18205g and YALI0B15884g and YALI0E15224g
   Evidence: PMID 15792955
   Note: Reaction included due to orthology and bidirectional BLAST with S. cerevisiae gene, added by getModelFromHomology, manual curated grRules

322. squalene epoxidase (NAD), EC 1.14.14.17
   H+ + NADH + oxygen + squalene → (S)-2,3-epoxysqualene + H2O + NAD  (endoplasmic reticulum)
   Genes: YALI0E15730g
   Evidence: PMID 10622712
   Note: Reaction included due to orthology and bidirectional BLAST with S. cerevisiae gene, added by getModelFromHomology

323. squalene epoxidase (NADP), EC 1.14.14.17
   H+ + NADPH + oxygen + squalene → (S)-2,3-epoxysqualene + H2O + NADP(+)  (endoplasmic reticulum)
   Genes: YALI0E15730g
   Evidence: PMID 10622712
   Note: Reaction included due to orthology and bidirectional BLAST with S. cerevisiae gene, added by getModelFromHomology

324. tetrahydrofolate aminomethyltransferase, EC 1.4.4.2, 1.8.1.4, 2.1.2.10
   5,10-methenyl-THF + H2O → 5-formyltetrahydrofolic acid + H+  (mitochondrion)
   Genes: YALI0E00242g and YALI0F02849g and YALI0D20768g and YALI0A09856g
   Note: Reaction included due to orthology and bidirectional BLAST with S. cerevisiae gene, added by getModelFromHomology, manual curated grRules

325. trans-pentaprenyltranstransferase, EC 2.5.1.-
   isopentenyl diphosphate + pentaprenyl diphosphate → diphosphate + hexaprenyl diphosphate  (mitochondrion)
   Genes: YALI0C18755g
   Evidence: PMID 2198286
   Note: Reaction included due to orthology and bidirectional BLAST with S. cerevisiae gene, added by getModelFromHomology

326. hydroxybenzoate octaprenyltransferase, EC 2.5.1.39
   4-hydroxybenzoate + hexaprenyl diphosphate → 3-hexaprenyl-4-hydroxybenzoic acid + diphosphate  (mitochondrion)
   Genes: YALI0F05610g
   Note: Reaction included due to orthology and bidirectional BLAST with S. cerevisiae gene, added by getModelFromHomology

327. UDPglucose 4-epimerase, EC 5.1.3.2, 5.1.3.3
   UDP-D-glucose ⇌ UDP-D-galactose  (cytoplasm)
   Genes: YALI0E26829g
   Note: Reaction included due to orthology and bidirectional BLAST with S. cerevisiae gene, added by getModelFromHomology

328. elongase I (3-oxotetradecanoyl-CoA), EC 2.3.1.199
   lauroyl-CoA + malonyl-CoA + H+ → carbon dioxide + coenzyme A + 3-oxotetradecanoyl-CoA  (endoplasmic reticulum membrane)
   Genes: YALI0B20196g
   Evidence: PMID 22345606
   Note: Reaction included due to bidirectional BLAST with S. cerevisiae gene, added by getModelFromHomology

329. B-ketoacyl-CoA reductase ((S)-3-hydroxytetradecanoyl-CoA), EC 1.1.1.330
   H+ + 3-oxotetradecanoyl-CoA + NADPH → NADP(+) + (S)-3-hydroxytetradecanoyl-CoA  (endoplasmic reticulum membrane)
   Genes: YALI0A06787g
   Evidence: PMID 22345606
   Note: Reaction included due to orthology and bidirectional BLAST with S. cerevisiae gene, added by getModelFromHomology

330. B-hydroxyacyl-CoA dehydratase (trans-tetradec-2-enoyl-CoA), EC 4.2.1.134
   (S)-3-hydroxytetradecanoyl-CoA ⇌ H2O + trans-tetradec-2-enoyl-CoA  (endoplasmic reticulum membrane)
   Genes: YALI0F11935g
   Evidence: PMID 22345606
   Note: Reaction included due to orthology with S. cerevisiae gene, added by getModelFromHomology

331. trans-2-enoyl-CoA reductase (n-C14:0CoA), EC 1.3.1.93
   H+ + NADPH + trans-tetradec-2-enoyl-CoA → myristoyl-CoA + NADP(+)  (endoplasmic reticulum membrane)
   Genes: YALI0A04983g
   Evidence: PMID 22345606
   Note: Reaction included due to orthology with S. cerevisiae gene, added by getModelFromHomology

332. elongase I (3-oxopalmitoyl-CoA), EC 2.3.1.199
   malonyl-CoA + H+ + myristoyl-CoA → carbon dioxide + coenzyme A + 3-oxopalmitoyl-CoA  (endoplasmic reticulum membrane)
   Genes: YALI0B20196g
   Evidence: PMID 22345606
   Note: Reaction included due to bidirectional BLAST with S. cerevisiae gene, added by getModelFromHomology

333. B-ketoacyl-CoA reductase ((S)-3-hydroxypalmitoyl-CoA), EC 1.1.1.330
   H+ + 3-oxopalmitoyl-CoA + NADPH → NADP(+) + (S)-3-hydroxypalmitoyl-CoA  (endoplasmic reticulum membrane)
   Genes: YALI0A06787g
   Evidence: PMID 22345606
   Note: Reaction included due to orthology and bidirectional BLAST with S. cerevisiae gene, added by getModelFromHomology

334. B-hydroxyacyl-CoA dehydratase (trans-hexadec-2-enoyl-CoA), EC 4.2.1.134
   (S)-3-hydroxypalmitoyl-CoA ⇌ H2O + trans-hexadec-2-enoyl-CoA  (endoplasmic reticulum membrane)
   Genes: YALI0F11935g
   Evidence: PMID 22345606
   Note: Reaction included due to orthology with S. cerevisiae gene, added by getModelFromHomology

335. trans-2-enoyl-CoA reductase (n-C16:0CoA), EC 1.3.1.93
   H+ + NADPH + trans-hexadec-2-enoyl-CoA → palmitoyl-CoA + NADP(+)  (endoplasmic reticulum membrane)
   Genes: YALI0A04983g
   Evidence: PMID 22345606
   Note: Reaction included due to orthology with S. cerevisiae gene, added by getModelFromHomology

336. elongase II (3-oxooctadecanoyl-CoA), EC 2.3.1.199
   malonyl-CoA + H+ + palmitoyl-CoA → carbon dioxide + coenzyme A + 3-oxooctadecanoyl-CoA  (endoplasmic reticulum membrane)
   Genes: YALI0B20196g
   Evidence: PMID 22345606
   Note: Reaction included due to bidirectional BLAST with S. cerevisiae gene, added by getModelFromHomology

337. B-ketoacyl-CoA reductase (3-hydroxyoctadecanoyl-CoA), EC 1.1.1.330
   H+ + 3-oxooctadecanoyl-CoA + NADPH → NADP(+) + 3-hydroxyoctadecanoyl-CoA  (endoplasmic reticulum membrane)
   Genes: YALI0A06787g
   Evidence: PMID 22345606
   Note: Reaction included due to orthology and bidirectional BLAST with S. cerevisiae gene, added by getModelFromHomology

338. B-hydroxyacyl-CoA dehydratase (trans-octadec-2-enoyl-CoA), EC 4.2.1.134
   3-hydroxyoctadecanoyl-CoA ⇌ H2O + trans-octadec-2-enoyl-CoA  (endoplasmic reticulum membrane)
   Genes: YALI0F11935g
   Evidence: PMID 22345606
   Note: Reaction included due to orthology with S. cerevisiae gene, added by getModelFromHomology

339. trans-2-enoyl-CoA reductase (n-C18:0CoA), EC 1.3.1.93
   H+ + NADPH + trans-octadec-2-enoyl-CoA → stearoyl-CoA + NADP(+)  (endoplasmic reticulum membrane)
   Genes: YALI0A04983g
   Evidence: PMID 22345606
   Note: Reaction included due to orthology with S. cerevisiae gene, added by getModelFromHomology

340. elongase II or III (3-oxoicosanoyl-CoA), EC 2.3.1.199
   malonyl-CoA + H+ + stearoyl-CoA → carbon dioxide + coenzyme A + 3-oxoicosanoyl-CoA  (endoplasmic reticulum membrane)
   Genes: YALI0B20196g
   Evidence: PMID 22345606
   Note: Reaction included due to orthology and bidirectional BLAST with S. cerevisiae gene, added by getModelFromHomology

341. B-ketoacyl-CoA reductase (3-hydroxyicosanoyl-CoA), EC 1.1.1.330
   H+ + 3-oxoicosanoyl-CoA + NADPH → NADP(+) + 3-hydroxyicosanoyl-CoA  (endoplasmic reticulum membrane)
   Genes: YALI0A06787g
   Evidence: PMID 22345606
   Note: Reaction included due to orthology and bidirectional BLAST with S. cerevisiae gene, added by getModelFromHomology

342. B-hydroxyacyl-CoA dehydratase (trans-icos-2-enoyl-CoA), EC 4.2.1.134
   3-hydroxyicosanoyl-CoA ⇌ H2O + trans-icos-2-enoyl-CoA  (endoplasmic reticulum membrane)
   Genes: YALI0F11935g
   Evidence: PMID 22345606
   Note: Reaction included due to orthology with S. cerevisiae gene, added by getModelFromHomology

343. trans-2-enoyl-CoA reductase (n-C20:0CoA), EC 1.3.1.93
   H+ + NADPH + trans-icos-2-enoyl-CoA → icosanoyl-CoA + NADP(+)  (endoplasmic reticulum membrane)
   Genes: YALI0A04983g
   Evidence: PMID 22345606
   Note: Reaction included due to orthology with S. cerevisiae gene, added by getModelFromHomology

344. elongase II or III (3-oxodocosanoyl-CoA), EC 2.3.1.199
   malonyl-CoA + H+ + icosanoyl-CoA → carbon dioxide + coenzyme A + 3-oxodocosanoyl-CoA  (endoplasmic reticulum membrane)
   Genes: YALI0B20196g
   Evidence: PMID 22345606
   Note: Reaction included due to orthology and bidirectional BLAST with S. cerevisiae gene, added by getModelFromHomology

345. B-ketoacyl-CoA reductase (3-hydroxydocosanoyl-CoA), EC 1.1.1.330
   H+ + 3-oxodocosanoyl-CoA + NADPH → NADP(+) + 3-hydroxydocosanoyl-CoA  (endoplasmic reticulum membrane)
   Genes: YALI0A06787g
   Evidence: PMID 22345606
   Note: Reaction included due to orthology and bidirectional BLAST with S. cerevisiae gene, added by getModelFromHomology

346. B-hydroxyacyl-CoA dehydratase (trans-docos-2-enoyl-CoA), EC 4.2.1.134
   3-hydroxydocosanoyl-CoA ⇌ H2O + trans-docos-2-enoyl-CoA  (endoplasmic reticulum membrane)
   Genes: YALI0F11935g
   Evidence: PMID 22345606
   Note: Reaction included due to orthology with S. cerevisiae gene, added by getModelFromHomology

347. trans-2-enoyl-CoA reductase (n-C22:0CoA), EC 1.3.1.93
   H+ + NADPH + trans-docos-2-enoyl-CoA → docosanoyl-CoA + NADP(+)  (endoplasmic reticulum membrane)
   Genes: YALI0A04983g
   Evidence: PMID 22345606
   Note: Reaction included due to orthology with S. cerevisiae gene, added by getModelFromHomology

348. elongase II or III (3-oxotetracosanoyl-CoA), EC 2.3.1.199
   malonyl-CoA + H+ + docosanoyl-CoA → carbon dioxide + coenzyme A + 3-oxotetracosanoyl-CoA  (endoplasmic reticulum membrane)
   Genes: YALI0B20196g
   Evidence: PMID 22345606
   Note: Reaction included due to orthology and bidirectional BLAST with S. cerevisiae gene, added by getModelFromHomology

349. B-ketoacyl-CoA reductase (3-hydroxytetracosanoyl-CoA), EC 1.1.1.330
   H+ + 3-oxotetracosanoyl-CoA + NADPH → NADP(+) + 3-hydroxytetracosanoyl-CoA  (endoplasmic reticulum membrane)
   Genes: YALI0A06787g
   Evidence: PMID 22345606
   Note: Reaction included due to orthology and bidirectional BLAST with S. cerevisiae gene, added by getModelFromHomology

350. B-hydroxyacyl-CoA dehydratase (trans-tetracos-2-enoyl-CoA), EC 4.2.1.134
   3-hydroxytetracosanoyl-CoA ⇌ H2O + trans-tetracos-2-enoyl-CoA  (endoplasmic reticulum membrane)
   Genes: YALI0F11935g
   Evidence: PMID 22345606
   Note: Reaction included due to orthology with S. cerevisiae gene, added by getModelFromHomology

351. trans-2-enoyl-CoA reductase (n-C24:0CoA), EC 1.3.1.93
   H+ + NADPH + trans-tetracos-2-enoyl-CoA → tetracosanoyl-CoA + NADP(+)  (endoplasmic reticulum membrane)
   Genes: YALI0A04983g
   Evidence: PMID 22345606
   Note: Reaction included due to orthology with S. cerevisiae gene, added by getModelFromHomology

352. elongase III (3-oxohexacosanoyl-CoA), EC 2.3.1.199
   malonyl-CoA + H+ + tetracosanoyl-CoA → carbon dioxide + coenzyme A + 3-oxohexacosanoyl-CoA  (endoplasmic reticulum membrane)
   Genes: YALI0B20196g
   Evidence: PMID 22345606
   Note: Reaction included due to orthology and bidirectional BLAST with S. cerevisiae gene, added by getModelFromHomology

353. B-ketoacyl-CoA reductase ((S)-3-hydroxyhexacosanoyl-CoA), EC 1.1.1.330
   H+ + 3-oxohexacosanoyl-CoA + NADPH → NADP(+) + (S)-3-hydroxyhexacosanoyl-CoA  (endoplasmic reticulum membrane)
   Genes: YALI0A06787g
   Evidence: PMID 22345606
   Note: Reaction included due to orthology and bidirectional BLAST with S. cerevisiae gene, added by getModelFromHomology

354. B-hydroxyacyl-CoA dehydratase (trans-hexacos-2-enoyl-CoA), EC 4.2.1.134
   (S)-3-hydroxyhexacosanoyl-CoA ⇌ H2O + trans-hexacos-2-enoyl-CoA  (endoplasmic reticulum membrane)
   Genes: YALI0F11935g
   Evidence: PMID 22345606
   Note: Reaction included due to orthology with S. cerevisiae gene, added by getModelFromHomology

355. trans-2-enoyl-CoA reductase (n-C26:0CoA), EC 1.3.1.93
   H+ + NADPH + trans-hexacos-2-enoyl-CoA → NADP(+) + hexacosanoyl-CoA  (endoplasmic reticulum membrane)
   Genes: YALI0A04983g
   Evidence: PMID 22345606
   Note: Reaction included due to orthology with S. cerevisiae gene, added by getModelFromHomology

356. peroxisomal acyl-CoA thioesterase (16:1), EC 3.1.2.2
   H2O + palmitoleoyl-CoA → coenzyme A + H+ + palmitoleate  (peroxisome)
   Genes: YALI0F14729g
   Evidence: PMID 16490786
   Note: Reaction included due to orthology with S. cerevisiae gene, added by getModelFromHomology

357. peroxisomal acyl-CoA thioesterase (18:1), EC 3.1.2.2
   H2O + oleoyl-CoA → coenzyme A + H+ + oleate  (peroxisome)
   Genes: YALI0F14729g
   Evidence: PMID 16490786
   Note: Reaction included due to orthology with S. cerevisiae gene, added by getModelFromHomology

358. acyl-CoA oxidase (palmitoleoyl-CoA), EC 1.3.3.6
   oxygen + palmitoleoyl-CoA → hydrogen peroxide + trans-2,cis-9-hexadecadienoyl-CoA  (peroxisome)
   Genes: YALI0E32835g or YALI0E06567g or YALI0D24750g or YALI0C23859g or YALI0E27654g or YALI0F10857g
   Evidence: PMID 12697341
   Note: POX2, POX4, POX5

359. acyl-CoA oxidase (oleoyl-CoA), EC 1.3.3.6
   oleoyl-CoA + oxygen → hydrogen peroxide + trans-2,cis-9-octadecadienoyl-CoA  (peroxisome)
   Genes: YALI0E32835g or YALI0E06567g or YALI0D24750g or YALI0C23859g or YALI0E27654g or YALI0F10857g
   Evidence: PMID 12697341
   Note: POX2, POX4, POX5

360. acetyl-CoA C-acyltransferase (acetyl-CoA), EC 2.3.1.16
   coenzyme A + acetoacetyl-CoA → 2 acetyl-CoA  (peroxisome)
   Genes: YALI0E18568g
   Evidence: PMID 12697341
   Note: Reaction included due to orthology and bidirectional BLAST with S. cerevisiae gene, added by getModelFromHomology

361. acetyl-CoA C-acyltransferase (butanoyl-CoA), EC 2.3.1.16
   coenzyme A + 3-oxohexanoyl-CoA → acetyl-CoA + butanoyl-CoA  (peroxisome)
   Genes: YALI0E18568g
   Evidence: PMID 12697341
   Note: Reaction included due to orthology and bidirectional BLAST with S. cerevisiae gene, added by getModelFromHomology

362. peroxisomal acyl-CoA thioesterase (4:0), EC 3.1.2.2
   H2O + butanoyl-CoA → coenzyme A + H+ + butyrate  (peroxisome)
   Genes: YALI0F14729g
   Evidence: PMID 16490786
   Note: Reaction included due to orthology with S. cerevisiae gene, added by getModelFromHomology

363. acyl-CoA oxidase (butanoyl-CoA), EC 1.3.3.6
   oxygen + butanoyl-CoA → hydrogen peroxide + trans-but-2-enoyl-CoA  (peroxisome)
   Genes: YALI0D24750g or YALI0D27654g or YALI0C23859g
   Evidence: PMID 12697341
   Note: POX3, POX4, POX5

364. acetyl-CoA C-acyltransferase (hexanoyl-CoA), EC 2.3.1.16
   coenzyme A + 3-oxooctanoyl-CoA → acetyl-CoA + hexanoyl-CoA  (peroxisome)
   Genes: YALI0E18568g
   Evidence: PMID 12697341
   Note: Reaction included due to orthology and bidirectional BLAST with S. cerevisiae gene, added by getModelFromHomology

365. peroxisomal acyl-CoA thioesterase (6:0), EC 3.1.2.2
   H2O + hexanoyl-CoA → coenzyme A + H+ + hexanoate  (peroxisome)
   Genes: YALI0F14729g
   Evidence: PMID 16490786
   Note: Reaction included due to orthology with S. cerevisiae gene, added by getModelFromHomology

366. acyl-CoA oxidase (hexanoyl-CoA), EC 1.3.3.6
   oxygen + hexanoyl-CoA → hydrogen peroxide + trans-hex-2-enoyl-CoA  (peroxisome)
   Genes: YALI0D24750g or YALI0D27654g or YALI0C23859g
   Evidence: PMID 12697341
   Note: POX3, POX4, POX5

367. acetyl-CoA C-acyltransferase (stearoyl-CoA), EC 2.3.1.16
   coenzyme A + 3-oxoicosanoyl-CoA → acetyl-CoA + stearoyl-CoA  (peroxisome)
   Genes: YALI0E18568g
   Evidence: PMID 12697341
   Note: Reaction included due to orthology and bidirectional BLAST with S. cerevisiae gene, added by getModelFromHomology

368. acyl-CoA oxidase (octadecanoyl-CoA), EC 1.3.3.6
   oxygen + stearoyl-CoA → hydrogen peroxide + trans-octadec-2-enoyl-CoA  (peroxisome)
   Genes: YALI0D24750g

369. peroxisomal acyl-CoA thioesterase, EC 3.1.2.2
   H2O + stearoyl-CoA → coenzyme A + H+ + stearate  (peroxisome)
   Genes: YALI0F14729g
   Evidence: PMID 10092594
   Note: Reaction included due to orthology with S. cerevisiae gene, added by getModelFromHomology

370. acetyl-CoA C-acyltransferase (icosanoyl-CoA), EC 2.3.1.16
   coenzyme A + 3-oxodocosanoyl-CoA → acetyl-CoA + icosanoyl-CoA  (peroxisome)
   Genes: YALI0E18568g
   Evidence: PMID 12697341
   Note: Reaction included due to orthology and bidirectional BLAST with S. cerevisiae gene, added by getModelFromHomology

371. acyl-CoA oxidase (icosanoyl-CoA), EC 1.3.3.6
   oxygen + icosanoyl-CoA → hydrogen peroxide + trans-icos-2-enoyl-CoA  (peroxisome)
   Genes: YALI0E32835g or YALI0E06567g or YALI0D24750g or YALI0C23859g or YALI0E27654g or YALI0F10857g
   Evidence: PMID 12697341
   Note: POX2, POX4, POX5

372. acetyl-CoA C-acyltransferase (docosanoyl-CoA), EC 2.3.1.16
   coenzyme A + 3-oxotetracosanoyl-CoA → acetyl-CoA + docosanoyl-CoA  (peroxisome)
   Genes: YALI0E18568g
   Evidence: PMID 12697341
   Note: Reaction included due to orthology and bidirectional BLAST with S. cerevisiae gene, added by getModelFromHomology

373. acyl-CoA oxidase (docosanoyl-CoA), EC 1.3.3.6
   oxygen + docosanoyl-CoA → hydrogen peroxide + trans-docos-2-enoyl-CoA  (peroxisome)
   Genes: YALI0E32835g or YALI0E06567g or YALI0D24750g or YALI0C23859g or YALI0E27654g or YALI0F10857g
   Evidence: PMID 12697341
   Note: POX2, POX4, POX5

374. acetyl-CoA C-acyltransferase (cis-tetradec-7-enoyl-CoA), EC 2.3.1.16
   coenzyme A + 3-oxo-cis-hexadec-9-enoyl-CoA → acetyl-CoA + cis-tetradec-7-enoyl-CoA  (peroxisome)
   Genes: YALI0E18568g
   Evidence: PMID 12697341
   Note: Reaction included due to orthology and bidirectional BLAST with S. cerevisiae gene, added by getModelFromHomology

375. acyl-CoA oxidase (cis-tetradec-7-enoyl-CoA), EC 1.3.3.6
   oxygen + cis-tetradec-7-enoyl-CoA → hydrogen peroxide + trans-2,cis-7-tetradecadienoyl-CoA  (peroxisome)
   Genes: YALI0E32835g or YALI0E06567g or YALI0D24750g or YALI0C23859g or YALI0E27654g or YALI0F10857g
   Evidence: PMID 12697341
   Note: POX2, POX4, POX5

376. acetyl-CoA C-acyltransferase (cis-dodec-5-enoyl-CoA), EC 2.3.1.16
   coenzyme A + 3-oxo-cis-tetradec-7-enoyl-CoA → acetyl-CoA + cis-dodec-5-enoyl-CoA  (peroxisome)
   Genes: YALI0E18568g
   Evidence: PMID 12697341
   Note: Reaction included due to orthology and bidirectional BLAST with S. cerevisiae gene, added by getModelFromHomology

377. acyl-CoA oxidase (cis-dodec-5-enoyl-CoA), EC 1.3.3.6
   oxygen + cis-dodec-5-enoyl-CoA → hydrogen peroxide + trans-2,cis-5-dodecadienoyl-CoA  (peroxisome)
   Genes: YALI0E32835g or YALI0E06567g or YALI0D24750g or YALI0C23859g or YALI0E27654g or YALI0F10857g
   Evidence: PMID 12697341
   Note: POX2, POX4, POX5

378. acetyl-CoA C-acyltransferase (cis-dec-3-enoyl-CoA), EC 2.3.1.16
   coenzyme A + 3-oxo-cis-dodec-5-enoyl-CoA → acetyl-CoA + cis-dec-3-enoyl-CoA  (peroxisome)
   Genes: YALI0E18568g
   Evidence: PMID 12697341
   Note: Reaction included due to orthology and bidirectional BLAST with S. cerevisiae gene, added by getModelFromHomology

379. acetyl-CoA C-acyltransferase (cis-hexadec-7-enoyl-CoA), EC 2.3.1.16
   coenzyme A + 3-oxo-cis-octadec-9-enoyl-CoA → acetyl-CoA + cis-hexadec-7-enoyl-CoA  (peroxisome)
   Genes: YALI0E18568g
   Evidence: PMID 12697341
   Note: Reaction included due to orthology and bidirectional BLAST with S. cerevisiae gene, added by getModelFromHomology

380. acyl-CoA oxidase (cis-hexadec-7-enoyl-CoA), EC 1.3.3.6
   oxygen + cis-hexadec-7-enoyl-CoA → hydrogen peroxide + trans-2,cis-7-hexadecadienoyl-CoA  (peroxisome)
   Genes: YALI0E32835g or YALI0E06567g or YALI0D24750g or YALI0C23859g or YALI0E27654g or YALI0F10857g
   Evidence: PMID 12697341
   Note: POX2, POX4, POX5

381. acetyl-CoA C-acyltransferase (cis-tetradec-5-enoyl-CoA), EC 2.3.1.16
   coenzyme A + 3-oxo-cis-hexadec-7-enoyl-CoA → acetyl-CoA + cis-tetradec-5-enoyl-CoA  (peroxisome)
   Genes: YALI0E18568g
   Evidence: PMID 12697341
   Note: Reaction included due to orthology and bidirectional BLAST with S. cerevisiae gene, added by getModelFromHomology

382. acyl-CoA oxidase (cis-tetradec-5-enoyl-CoA), EC 1.3.3.6
   oxygen + cis-tetradec-5-enoyl-CoA → hydrogen peroxide + trans-2,cis-5-tetradecadienoyl-CoA  (peroxisome)
   Genes: YALI0E32835g or YALI0E06567g or YALI0D24750g or YALI0C23859g or YALI0E27654g or YALI0F10857g
   Evidence: PMID 12697341
   Note: POX2, POX4, POX5

383. acetyl-CoA C-acyltransferase (cis-dodec-3-enoyl-CoA), EC 2.3.1.16
   coenzyme A + 3-oxo-cis-tetradec-5-enoyl-CoA → acetyl-CoA + cis-dodec-3-enoyl-CoA  (peroxisome)
   Genes: YALI0E18568g
   Evidence: PMID 12697341
   Note: Reaction included due to orthology and bidirectional BLAST with S. cerevisiae gene, added by getModelFromHomology

384. raffinose invertase, EC 5.3.1.16
   raffinose → D-fructose + melibiose  (extracellular)
   Genes: YALI0F05192g
   Evidence: PMID 4967422
   Note: Reaction included due to orthology and bidirectional BLAST with S. cerevisiae gene, added by getModelFromHomology

385. DAG kinase, EC 2.7.1.174
   CTP + diglyceride → H+ + CDP + phosphatidate  (endoplasmic reticulum membrane)
   Genes: YALI0F19052g
   Evidence: PMID 22345606
   Note: Reaction included due to bidirectional BLAST with S. cerevisiae gene, collapsed lipid metabolism

386. DGPP phosphatase, EC 3.1.3.4, 3.1.3.81
   H2O + 1,2-diacylglycerol 3-diphosphate → phosphate + H+ + phosphatidate  (vacuolar membrane)
   Genes: YALI0B14531g
   Evidence: PMID 22345606
   Note: Reaction included due to bidirectional BLAST with S. cerevisiae gene, collapsed lipid metabolism

387. lysoPA phosphatase, vacuolar membrane, EC 3.1.3.4, 3.1.3.81
   H2O + 1-acyl-sn-glycerol 3-phosphate → phosphate + 1-monoglyceride  (vacuolar membrane)
   Genes: YALI0B14531g
   Evidence: PMID 22345606
   Note: Reaction included due to bidirectional BLAST with S. cerevisiae gene, collapsed lipid metabolism

388. PC phospholipase A2, lipid particle, EC 3.1.1.3
   H2O + phosphatidylcholine → H+ + fatty acid + 1-acylglycerophosphocholine  (lipid particle)
   Genes: YALI0F10010g
   Evidence: PMID 22345606
   Note: Reaction included due to bidirectional BLAST with S. cerevisiae gene, collapsed lipid metabolism

389. PE phospholipase A2, lipid particle, EC 3.1.1.3
   H2O + phosphatidylethanolamine → H+ + fatty acid + 1-acylglycerophosphoethanolamine  (lipid particle)
   Genes: YALI0F10010g
   Evidence: PMID 22345606
   Note: Reaction included due to bidirectional BLAST with S. cerevisiae gene, collapsed lipid metabolism

390. asparagine synthase (glutamine-hydrolysing), EC 6.3.5.4
   ATP + H2O + L-aspartate + L-glutamine → AMP + diphosphate + H+ + L-asparagine + L-glutamate  (cytoplasm)
   Genes: YALI0A13387g
   Evidence: PMID 9881155
   Note: Reaction included due to orthology and bidirectional BLAST with S. cerevisiae gene, added by getModelFromHomology

391. L-asparaginase, EC 3.5.1.1
   H2O + L-asparagine ⇌ ammonium + L-aspartate  (cytoplasm)
   Evidence: PMID 8026756
   Note: Added via addRxnsGenesMets()

392. aspartate kinase, EC 2.7.2.4
   ATP + L-aspartate → 4-phospho-L-aspartate + ADP  (cytoplasm)
   Genes: YALI0D11704g
   Evidence: PMID 9315655
   Note: Reaction included due to orthology and bidirectional BLAST with S. cerevisiae gene, added by getModelFromHomology

393. aspartate-semialdehyde dehydrogenase, EC 1.2.1.11
   4-phospho-L-aspartate + H+ + NADPH → L-aspartate 4-semialdehyde + NADP(+) + phosphate  (cytoplasm)
   Genes: YALI0D13596g
   Evidence: PMID 2570346
   Note: Reaction included due to orthology and bidirectional BLAST with S. cerevisiae gene, added by getModelFromHomology

394. homoserine dehydrogenase (NADH), EC 1.1.1.3
   H+ + L-aspartate 4-semialdehyde + NADH → L-homoserine + NAD  (cytoplasm)
   Genes: YALI0D01089g
   Evidence: PMID 8500624, 11341914
   Note: Reaction included due to orthology and bidirectional BLAST with S. cerevisiae gene, added by getModelFromHomology

395. homoserine kinase, EC 2.7.1.39
   ATP + L-homoserine → ADP + H+ + O-phospho-L-homoserine  (cytoplasm)
   Genes: YALI0F13453g
   Evidence: PMID 8973190
   Note: Reaction included due to orthology and bidirectional BLAST with S. cerevisiae gene, added by getModelFromHomology

396. threonine synthase, EC 4.2.3.1
   H2O + O-phospho-L-homoserine → L-threonine + phosphate  (cytoplasm)
   Genes: YALI0F23221g
   Evidence: PMID 8082795
   Note: Reaction included due to bidirectional BLAST with S. cerevisiae gene, added by getModelFromHomology

397. L-threonine deaminase, EC 4.3.1.17, 4.3.1.19
   L-threonine → 2-oxobutanoate + ammonium  (cytoplasm)
   Genes: YALI0E10307g
   Evidence: PMID 1628804
   Note: Reaction included due to bidirectional BLAST with S. cerevisiae gene, added by getModelFromHomology

398. threonine aldolase, EC 4.1.2.48
   L-threonine → acetaldehyde + L-glycine  (cytoplasm)
   Genes: YALI0A21417g
   Evidence: PMID 9151955
   Note: Reaction included due to orthology and bidirectional BLAST with S. cerevisiae gene, added by getModelFromHomology

399. homoserine dehydrogenase (NADP), EC 1.1.1.3
   H+ + L-aspartate 4-semialdehyde + NADPH → L-homoserine + NADP(+)  (cytoplasm)
   Genes: YALI0D01089g
   Evidence: PMID 8500624
   Note: Reaction included due to orthology and bidirectional BLAST with S. cerevisiae gene, added by getModelFromHomology

400. glycerol-3-phosphate dehydrogenase (fad), EC 1.1.5.3
   FAD + glycerol 3-phosphate → dihydroxyacetone phosphate + FADH2  (mitochondrion)
   Genes: YALI0B13970g
   Note: Reaction included due to orthology and bidirectional BLAST with S. cerevisiae gene, added by getModelFromHomology

401. glycerol-3-phosphate dehydrogenase (NAD), EC 1.1.1.8
   dihydroxyacetone phosphate + H+ + NADH → glycerol 3-phosphate + NAD  (mitochondrion)
   Genes: YALI0B02948g
   Note: Reaction included due to orthology and bidirectional BLAST with S. cerevisiae gene, added by getModelFromHomology

Subsystem: Biosynthesis of secondary metabolites